Organism: Mus musculus
Category: Metabolic

## Description
A triglyceride (TG, triacylglycerol, TAG, or triacylglyceride) is an ester derived from glycerol and three fatty acids. Triglycerides are the main constituents of body fat in humans and other animals, as well as vegetable fat. They are also present in the blood to enable the bidirectional transference of adipose fat and blood glucose from the liver, and are a major component of human skin oils (Wikipedia). De novo biosynthesis of triglycerides is also known as the phosphatidic acid pathway, and it is mainly associated with the liver and adipose tissue. All membrane-localized enzymes are coloured dark green in the image. First, dihydroxyacetone phosphate (or glycerone phosphate) from glycolysis is used by the cytosolic enzyme glycerol-3-phosphate dehydrogenase [NAD(+)] to synthesize sn-glycerol 3-phosphate. Second, the mitochondrial outer membrane enzyme glycerol-3-phosphate acyltransferase esterifies an acyl-group to the sn-1 position of sn-glycerol 3-phosphate to form 1-acyl-sn-glycerol 3-phosphate (lysophosphatidic acid or LPA). The next three steps are localized to the endoplasmic reticulum membrane. The enzyme 1-acyl-sn-glycerol-3-phosphate acyltransferase converts LPA into phosphatidic acid (1,2-diacyl-sn-glycerol 3-phosphate) by esterifying an acyl-group to the sn-2 position of the glycerol backbone. Next, magnesium-dependent phosphatidate phosphatase catalyzes the conversion of phosphatidic acid into diacylglycerol. Last, the enzyme diacylglycerol O-acyltransferase synthesizes triacylglycerol from diacylglycerol and a fatty acyl-CoA.

## Reactions and transport
1. NADH + Dihydroxyacetone phosphate + Hydrogen Ion => NAD + Glycerol 3-phosphate; enzyme: Glycerol-3-phosphate dehydrogenase [NAD(+)], cytoplasmic (Gpd1)
2. Heneicosanoyl-CoA + Glycerol 3-phosphate => Coenzyme A + LPA(21:0/0:0); enzyme: Glycerol-3-phosphate acyltransferase 1, mitochondrial (Gpam)
3. Transport: LPA(21:0/0:0) [Mitochondrial Outer Membrane] => LPA(21:0/0:0) [Endoplasmic Reticulum Membrane]
4. LPA(21:0/0:0) + Palmityl-CoA => Coenzyme A + PA(21:0/16:0); enzyme: 1-acyl-sn-glycerol-3-phosphate acyltransferase beta (Agpat2)
5. Water + PA(21:0/16:0) => DG(21:0/16:0/0:0) + Phosphate; enzyme: Phosphatidate phosphatase LPIN1 (Lpin1)
6. DG(21:0/16:0/0:0) + Heptadecanoyl-CoA => TG(21:0/16:0/17:0) + Coenzyme A; enzyme: Diacylglycerol O-acyltransferase 1 (Dgat1)

## Linked pathways
Glycolysis via Dihydroxyacetone phosphate

## Proteins
Diacylglycerol O-acyltransferase 1 (Dgat1, Q9Z2A7); Glycerol-3-phosphate acyltransferase 1, mitochondrial (Gpam, Q61586); Phosphatidate phosphatase LPIN1 (Lpin1, Q91ZP3); 1-acyl-sn-glycerol-3-phosphate acyltransferase beta (Agpat2, Q8K3K7); Glycerol-3-phosphate dehydrogenase [NAD(+)], cytoplasmic (Gpd1, P13707)

## Metabolites
Coenzyme A; DG(21:0/16:0/0:0); Dihydroxyacetone phosphate; Glycerol 3-phosphate; Heneicosanoyl-CoA; Heptadecanoyl-CoA; Hydrogen Ion; LPA(21:0/0:0); NAD; NADH; PA(21:0/16:0); Palmityl-CoA; Phosphate; TG(21:0/16:0/17:0); Water

Pathway: De Novo Triacylglycerol Biosynthesis TG(21:0/16:0/17:0) (SMP0101063, PW102103)